KBase model GCF_000023065.1: Lipopolysaccharide biosynthesis
Organism: Tolumonas auensis DSM 9187
18 reactions and 14 genes.
The model file names no subsystems; reactions are grouped by the subsystem or pathway that their identifiers have in BiGG, VMH, KEGG or MetaCyc, so a group may be only a fragment of its pathway.

1. phosphoenolpyruvate:D-arabinose-5-phosphate C-(1-carboxyvinyl)transferase (phosphate-hydrolysing, 2-carboxy-2-oxoethyl-forming) (rxn02331_c0), EC 2.5.1.55, 4.1.2.16
   H2O + Phosphoenolpyruvate + D-Arabinose5-phosphate -> Phosphate + 3-Deoxy-D-manno-octulosonate8-phosphate  (cytosol)
   Genes: TOLA_RS04225
   KEGG R03254

2. 3-Deoxy-D-manno-octulosonate-8-phosphate 8-phosphohydrolase (rxn02404_c0), EC 3.1.3.45
   H2O + 3-Deoxy-D-manno-octulosonate8-phosphate -> Phosphate + KDO  (cytosol)
   Genes: TOLA_RS15050
   KEGG R03350

3. CTP:3-deoxy-D-manno-octulosonate cytidylyltransferase (rxn02405_c0), EC 2.7.7.38
   CTP + KDO -> PPi + H+ + CMP-KDO  (cytosol)
   Genes: TOLA_RS11330
   KEGG R03351

4. CMP-3-deoxy-D-manno-oct-2-ulosonate:(KDO)-lipid IVA 3-deoxy-D-manno-oct-2-ulosonate transferase (rxn03439_c0), EC 2.4.99.13
   CMP-KDO + KDO-lipid IV(A) <-> CMP + H+ + kdo2-lipid iva  (cytosol)
   Genes: TOLA_RS00705
   KEGG R06285

5. Endotoxin Synthesis (lauroyl transferase) (rxn06865_c0), EC 2.3.1.-, 2.3.1.241
   kdo2-lipid iva + Dodecanoyl-ACP -> Lauroyl-KDO2-lipid IV(A) + ACP  (cytosol)
   Genes: TOLA_RS02010 and TOLA_RS11200
   KEGG R05146

6. Endotoxin Synthesis (myristoyl transferase) (rxn06848_c0), EC 2.3.1.-
   Lauroyl-KDO2-lipid IV(A) + Myristoyl-ACP -> kdo2-lipid a + ACP  (cytosol)
   KEGG R05075

7. CMP-3-deoxy-D-manno-oct-2-ulosonate:lipid IVA 3-deoxy-D-manno-oct-2-ulosonate transferase (rxn03182_c0), EC 2.4.99.12
   CMP-KDO + Lipid IV(A) <-> CMP + H+ + KDO-lipid IV(A)  (cytosol)
   Genes: TOLA_RS00705
   KEGG R04658

8. (R)-3-Hydroxytetradecanoly-[acyl-carrier-protein]:UDP-N-acetyl-glucosamine 3-O-(3-hydroxytetradecanoyl)transferase (rxn06729_c0), EC 2.3.1.129
   UDP-N-acetylglucosamine + H+ + HMA -> UDP-3-O-(beta-hydroxymyristoyl)-N-acetylglucosamine + ACP  (cytosol)
   Genes: TOLA_RS10675
   KEGG R04567

9. UDP-3-O-[(3R)-3-hydroxymyristoyl]-N-acetylglucosamine amidohydrolase (rxn03146_c0), EC 3.5.1.108
   H2O + UDP-3-O-(beta-hydroxymyristoyl)-N-acetylglucosamine <-> Acetate + UDP-3-O-(beta-hydroxymyristoyl)-D-glucosamine  (cytosol)
   Genes: TOLA_RS02745
   KEGG R04587

10. (3R)-3-hydroxymyristoyl-[acyl-carrier protein]:UDP-3-O-[(3R)-3-hydroxymyristoyl]-alpha-D-glucosamine N-acetyltransferase (rxn06723_c0), EC 2.3.1.191
   UDP-3-O-(beta-hydroxymyristoyl)-D-glucosamine + HMA -> UDP-2,3-bis(3-hydroxytetradecanoyl)glucosamine + ACP  (cytosol)
   Genes: TOLA_RS10685
   KEGG R04550

11. UDP-2,3-bis(3-hydroxytetradecanoyl)glucosamine:2,3-bis-(3-hydroxytetradecanoyl)-alpha-D-glucosaminyl-1-phosphate 2,3-bis(3-hydroxytetradecanoyl)-glucosaminyltransferase (rxn03159_c0), EC 2.4.1.182
   UDP-2,3-bis(3-hydroxytetradecanoyl)glucosamine + Lipid X <-> UDP + Lipid A disaccharide  (cytosol)
   Genes: TOLA_RS10670
   KEGG R04606

12. ATP:2,3,2',3'-tetrakis(3-hydroxytetradecanoyl)-D-glucosaminyl-beta-D-1,6-glucosaminyl-alpha-phosphate 4-O'-phosphotransferase (rxn03181_c0), EC 2.7.1.130
   ATP + Lipid A disaccharide <-> ADP + H+ + Lipid IV(A)  (cytosol)
   Genes: TOLA_RS11340
   KEGG R04657

13. UDP-2,3-bis[(3R)-3-hydroxymyristoyl]-alpha-D-glucosamine 2,3-bis[(3R)-3-hydroxymyristoyl]-beta-D-glucosaminyl 1-phosphate phosphohydrolase (rxn03130_c0), EC 3.6.1.54
   H2O + UDP-2,3-bis(3-hydroxytetradecanoyl)glucosamine -> 2 H+ + UMP + Lipid X  (cytosol)
   Genes: TOLA_RS09780
   KEGG R04549

14. D-glycero-beta-D-manno-heptose-7-phosphate aldose-ketose-isomerase (rxn03917_c0), EC 5.3.1.28
   Sedoheptulose7-phosphate -> D-Glycero-D-manno-heptose7-phosphate  (cytosol)
   KEGG R09768

15. ATP:D-glycero-beta-D-manno-heptose 7-phosphate 1-phosphotransferase (rxn03918_c0), EC 2.7.1.167
   ATP + D-Glycero-D-manno-heptose7-phosphate -> ADP + H+ + D-Glycero-D-manno-heptose1-7-bisphosphate  (cytosol)
   KEGG R05646

16. D-glycero-beta-D-manno-heptose 1,7-bisphosphate 7-phosphohydrolase (rxn03919_c0), EC 3.1.3.82
   H2O + D-Glycero-D-manno-heptose1-7-bisphosphate -> Phosphate + D-Glycero-D-manno-heptose1-phosphate  (cytosol)
   Genes: TOLA_RS15510
   KEGG R05647

17. ATP:D-glycero-beta-D-manno-heptose 1-phosphate adenylyltransferase (rxn03916_c0), EC 2.7.7.70
   ATP + D-Glycero-D-manno-heptose1-phosphate -> PPi + ADP-D-glycero-D-manno-heptose  (cytosol)
   KEGG R05644

18. ADP-D-glycero-D-manno-heptose 6-epimerase (rxn03511_c0), EC 5.1.3.20
   ADP-D-glycero-D-manno-heptose <-> ADP-L-glycero-D-manno-heptose  (cytosol)
   Genes: TOLA_RS00190
   KEGG R05176

Genes: TOLA_RS11340, TOLA_RS04225, TOLA_RS15050, TOLA_RS15510, TOLA_RS10670, TOLA_RS10685, TOLA_RS02745, TOLA_RS11330, TOLA_RS02010, TOLA_RS11200, TOLA_RS00705, TOLA_RS10675, TOLA_RS09780, TOLA_RS00190